One subsystem of EMBL GEMs Comamonas terrigena NBRC 13299, a genome-scale metabolic model of Comamonas terrigena NBRC 13299: 31 reactions and 21 genes.
The model file names no subsystems; reactions are grouped by the subsystem or pathway that their identifiers have in BiGG, VMH, KEGG or MetaCyc, so a group may be only a fragment of its pathway.

1. Murein D,D-endopeptidase (murein5px4p) (periplasm)
   H2O + Two disacharide linked murein units, pentapeptide crosslinked tetrapeptide (A2pm->D-ala) (middle of chain) => Two linked disacharide pentapeptide and tetrapeptide murein units (uncrosslinked, middle of chain)  (periplasm)
   Genes: pbpG or WP_083520465.1

2. Murein D,D-endopeptidase (murein4px4px4p) (periplasm)
   H2O + Three disacharide linked murein units (tetrapeptide crosslinked tetrapeptide (A2pm->D-ala) & tetrapeptide corsslinked tetrapeptide (A2pm->D-ala)) (middle of chain) => Three disacharide linked murein units (tetrapeptide crosslinked tetrapeptide (A2pm->D-ala), one uncrosslinked tetrapaptide) (middle of chain)  (periplasm)
   Genes: pbpG or WP_083520465.1

3. Murein lytic transglycosylase (murein4px4p4p) (periplasm)
   Three disacharide linked murein units (tetrapeptide crosslinked tetrapeptide (A2pm->D-ala), one uncrosslinked tetrapaptide) (middle of chain) => N-Acetyl-D-glucosamine(anhydrous)N-Acetylmuramyl-tetrapeptide + Two disacharide linked murein units, tetrapeptide corsslinked tetrapeptide (A2pm->D-ala) (middle of chain)  (periplasm)
   Genes: CT3_RS15160 or CT3_RS07000 or mltB or CT3_RS05975 or CT3_RS18670 or WP_083520468.1

4. N-Acetyl-D-glucosamine(anhydrous)N-Acetylmuramyl-tetrapeptide amidase (periplasm)
   N-Acetyl-D-glucosamine(anhydrous)N-Acetylmuramyl-tetrapeptide + H2O => L-alanine-D-glutamate-meso-2,6-diaminoheptanedioate-D-alanine + N-Acetyl-D-glucosamine(anhydrous)N-Acetylmuramic acid  (periplasm)
   Genes: WP_066536398.1

5. Tetrapeptide L,D-carboxypeptidase (periplasm)
   L-alanine-D-glutamate-meso-2,6-diaminoheptanedioate-D-alanine + H2O => L-alanine-D-glutamate-meso-2,6-diaminoheptanedioate + D-Alanine  (periplasm)

6. Tripeptide (LalaDgluMdap) transport via ABC system (periplasm)
   ATP [cytosol] + H2O [cytosol] + L-alanine-D-glutamate-meso-2,6-diaminoheptanedioate [periplasm] => L-alanine-D-glutamate-meso-2,6-diaminoheptanedioate [cytosol] + ADP [cytosol] + H+ [cytosol] + Phosphate [cytosol]

7. UDP-N-acetylmuramate:L-alanyl-gamma-D-glutamyl-meso-diaminopimelate ligase
   L-alanine-D-glutamate-meso-2,6-diaminoheptanedioate + ATP + UDP-N-acetylmuramate => ADP + H+ + Phosphate + UDP-N-acetylmuramoyl-L-alanyl-D-gamma-glutamyl-meso-2,6-diaminopimelate  (cytosol)
   Genes: mpl

8. GlcNAc-anhMurNAc transport in via proton symport (periplasm)
   N-Acetyl-D-glucosamine(anhydrous)N-Acetylmuramic acid [periplasm] + H+ [periplasm] => N-Acetyl-D-glucosamine(anhydrous)N-Acetylmuramic acid [cytosol] + H+ [cytosol]
   Genes: CT3_RS00905

9. N-Acetyl-D-glucosamine(anhydrous)N-Acetylmuramyl beta -1,4-N-acetylglucosaminidase
   N-Acetyl-D-glucosamine(anhydrous)N-Acetylmuramic acid + H2O => N-Acetyl-D-glucosamine + 1,6-anhydrous-N-Acetylmuramate  (cytosol)
   Genes: nagZ

10. N-acetylglucosamine kinase, EC 2.7.1.59
   N-Acetyl-D-glucosamine + ATP => N-Acetyl-D-glucosamine 6-phosphate + ADP + H+  (cytosol)

11. 1,6-anhydrous-N-Acetylmuramate kinase
   1,6-anhydrous-N-Acetylmuramate + ATP + H2O => N-acetylmuramate 6-phosphate + ADP + H+  (cytosol)
   Genes: CT3_RS02720

12. GlcNAc-anhMurNAc tetrapeptide transport in via proton symport (periplasm)
   N-Acetyl-D-glucosamine(anhydrous)N-Acetylmuramyl-tetrapeptide [periplasm] + H+ [periplasm] => N-Acetyl-D-glucosamine(anhydrous)N-Acetylmuramyl-tetrapeptide [cytosol] + H+ [cytosol]
   Genes: CT3_RS00905

13. N-Acetyl-D-glucosamine(anhydrous)N-Acetylmuramyl-tetrapeptide amidase
   N-Acetyl-D-glucosamine(anhydrous)N-Acetylmuramyl-tetrapeptide + H2O => L-alanine-D-glutamate-meso-2,6-diaminoheptanedioate-D-alanine + N-Acetyl-D-glucosamine(anhydrous)N-Acetylmuramic acid  (cytosol)
   Genes: ampD

14. Tetrapeptide L,D-carboxypeptidase
   L-alanine-D-glutamate-meso-2,6-diaminoheptanedioate-D-alanine + H2O => L-alanine-D-glutamate-meso-2,6-diaminoheptanedioate + D-Alanine  (cytosol)
   Genes: CT3_RS09215

15. UDP-N-acetylmuramate:L-alanyl-gamma-D-glutamyl-meso-diaminopimelate-D-alanine ligase
   L-alanine-D-glutamate-meso-2,6-diaminoheptanedioate-D-alanine + ATP + UDP-N-acetylmuramate => ADP + H+ + Phosphate + UDP-N-acetylmuramoyl-L-alanyl-D-gamma-glutamyl-meso-2,6-diaminopimelate-D-alanine  (cytosol)
   Genes: mpl

16. UDP-N-acetylmuramoyl-L-alanyl-D-gamma-glutamyl-meso-2,6-diaminopimelate-D-alanine L,D-carboxypeptidase
   H2O + UDP-N-acetylmuramoyl-L-alanyl-D-gamma-glutamyl-meso-2,6-diaminopimelate-D-alanine => D-Alanine + UDP-N-acetylmuramoyl-L-alanyl-D-gamma-glutamyl-meso-2,6-diaminopimelate  (cytosol)
   Genes: CT3_RS09215

17. N-Acetyl-D-glucosamine(anhydrous)N-Acetylmuramyl-tetrapeptide L,D-carboxypeptidase
   N-Acetyl-D-glucosamine(anhydrous)N-Acetylmuramyl-tetrapeptide + H2O => D-Alanine + N-Acetyl-D-glucosamine(anhydrous)N-Acetylmuramyl-tripeptide  (cytosol)
   Genes: CT3_RS09215

18. N-Acetyl-D-glucosamine(anhydrous)N-Acetylmuramyl-tripeptide amidase
   N-Acetyl-D-glucosamine(anhydrous)N-Acetylmuramyl-tripeptide + H2O => L-alanine-D-glutamate-meso-2,6-diaminoheptanedioate + N-Acetyl-D-glucosamine(anhydrous)N-Acetylmuramic acid  (cytosol)
   Genes: ampD

19. N-Acetyl-D-glucosamine(anhydrous)N-Acetylmuramyl-tripeptide beta -1,4-N-acetylglucosaminidase
   N-Acetyl-D-glucosamine(anhydrous)N-Acetylmuramyl-tripeptide + H2O => N-Acetyl-D-glucosamine + 1,6-anhydrous-N-Acetylmuramyl-tripeptide  (cytosol)
   Genes: nagZ

20. Anhydrous-N-Acetylmuramyl-tripeptide amidase
   1,6-anhydrous-N-Acetylmuramyl-tripeptide + H2O => L-alanine-D-glutamate-meso-2,6-diaminoheptanedioate + 1,6-anhydrous-N-Acetylmuramate  (cytosol)
   Genes: ampD

21. N-Acetyl-D-glucosamine(anhydrous)N-Acetylmuramyl-tetrapeptide beta -1,4-N-acetylglucosaminidase
   N-Acetyl-D-glucosamine(anhydrous)N-Acetylmuramyl-tetrapeptide + H2O => N-Acetyl-D-glucosamine + 1,6-anhydrous-N-Acetylmuramyl-tetrapeptide  (cytosol)
   Genes: nagZ

22. Anhydrous-N-Acetylmuramyl-tetrapeptide amidase
   1,6-anhydrous-N-Acetylmuramyl-tetrapeptide + H2O => L-alanine-D-glutamate-meso-2,6-diaminoheptanedioate-D-alanine + 1,6-anhydrous-N-Acetylmuramate  (cytosol)
   Genes: ampD

23. Anhydrous-N-Acetylmuramyl-tetrapeptide L,D-carboxypeptidase
   1,6-anhydrous-N-Acetylmuramyl-tetrapeptide + H2O => D-Alanine + 1,6-anhydrous-N-Acetylmuramyl-tripeptide  (cytosol)
   Genes: CT3_RS09215

24. Murein D,D-endopeptidase (murein4px4p) (periplasm)
   H2O + Two disacharide linked murein units, tetrapeptide corsslinked tetrapeptide (A2pm->D-ala) (middle of chain) => Two linked disacharide tetrapeptide murein units (uncrosslinked, middle of chain)  (periplasm)
   Genes: pbpG or WP_083520465.1

25. Murein lytic transglycosylase (murein4p4p) (periplasm)
   Two linked disacharide tetrapeptide murein units (uncrosslinked, middle of chain) => 2 N-Acetyl-D-glucosamine(anhydrous)N-Acetylmuramyl-tetrapeptide  (periplasm)
   Genes: CT3_RS15160 or CT3_RS07000 or mltB or CT3_RS05975 or CT3_RS18670 or WP_083520468.1

26. Murein L,D-endopeptidase (murein3px3p) (periplasm)
   H2O + Two disacharide linked murein units, tripeptide crosslinked tripeptide (A2pm->A2pm) (middle of chain) => Two linked disacharide tripeptide murein units (uncrosslinked, middle of chain)  (periplasm)
   Genes: CT3_RS15420 or CT3_RS17330 or CT3_RS20550 or CT3_RS05070 or CT3_RS05065 or CT3_RS02725

27. Murein lytic transglycosylase (murein3p3p) (periplasm)
   Two linked disacharide tripeptide murein units (uncrosslinked, middle of chain) => 2 N-Acetyl-D-glucosamine(anhydrous)N-Acetylmuramyl-tripeptide  (periplasm)
   Genes: CT3_RS15160 or CT3_RS07000 or mltB or CT3_RS05975 or CT3_RS18670 or WP_083520468.1

28. N-Acetyl-D-glucosamine(anhydrous)N-Acetylmuramyl-tripeptide amidase (periplasm)
   N-Acetyl-D-glucosamine(anhydrous)N-Acetylmuramyl-tripeptide + H2O => L-alanine-D-glutamate-meso-2,6-diaminoheptanedioate + N-Acetyl-D-glucosamine(anhydrous)N-Acetylmuramic acid  (periplasm)
   Genes: WP_066536398.1

29. GlcNAc-anhMurNAc tripeptide transport in via proton symport (periplasm)
   N-Acetyl-D-glucosamine(anhydrous)N-Acetylmuramyl-tripeptide [periplasm] + H+ [periplasm] => N-Acetyl-D-glucosamine(anhydrous)N-Acetylmuramyl-tripeptide [cytosol] + H+ [cytosol]
   Genes: CT3_RS00905

30. Murein L,D-endopeptidase (murein5px3p) (periplasm)
   H2O + Two disacharide linked murein units, pentapeptide corsslinked tripeptide (A2pm->A2pm) (middle of chain) => Two linked disacharide pentapeptide and tripeptide murein units (uncrosslinked, middle of chain)  (periplasm)
   Genes: CT3_RS15420 or CT3_RS17330 or CT3_RS20550 or CT3_RS05070 or CT3_RS05065 or CT3_RS02725

31. Murein lytic transglycosylase (murein4p3p) (periplasm)
   Two linked disacharide tetrapeptide and tripeptide murein units (uncrosslinked, middle of chain) => N-Acetyl-D-glucosamine(anhydrous)N-Acetylmuramyl-tripeptide + N-Acetyl-D-glucosamine(anhydrous)N-Acetylmuramyl-tetrapeptide  (periplasm)
   Genes: CT3_RS15160 or CT3_RS07000 or mltB or CT3_RS05975 or CT3_RS18670 or WP_083520468.1

Subsystem: Murein Recycling